One subsystem of Model Exported from COBRA Toolbox (hongzhonglu/yeast_GEM_multi_omics_analysis), a genome-scale metabolic model of Saccharomyces cerevisiae S288C: 21 reactions and 14 genes.

reaction | equation | compartment | EC | gene rule | PMID
2-deoxy-D-arabino-heptulosonate 7-phosphate synthetase | D-erythrose 4-phosphate + H2O + phosphoenolpyruvate → 7-phospho-2-dehydro-3-deoxy-D-arabino-heptonic acid + phosphate | cytoplasm | - | ARO3 or ARO4 | -
3-deoxy-D-arabino-heptulosonate 7-phosphate synthetase | D-erythrose 4-phosphate + H2O + phosphoenolpyruvate → 7-phospho-2-dehydro-3-deoxy-D-arabino-heptonic acid + phosphate | cytoplasm | - | ARO4 or ARO3 | -
3-dehydroquinate synthase | 7-phospho-2-dehydro-3-deoxy-D-arabino-heptonic acid → 3-dehydroquinate + phosphate | cytoplasm | - | ARO1 | -
3-dehydroquinate dehydratase | 3-dehydroquinate → 3-dehydroshikimate + H2O | cytoplasm | - | ARO1 | -
shikimate dehydrogenase | 3-dehydroshikimate + H+ + NADPH → NADP(+) + shikimate | cytoplasm | - | ARO1 | -
prephenate dehydrogenase (NADP) | NADP(+) + prephenate → 3-(4-hydroxyphenyl)pyruvate + CO2 + NADPH | cytoplasm | - | TYR1 | -
tyrosine transaminase | 3-(4-hydroxyphenyl)pyruvate + L-alanine ⇌ L-tyrosine + pyruvate | cytoplasm | - | ARO9 | -
phenylalanine transaminase | L-phenylalanine + pyruvate ⇌ keto-phenylpyruvate + L-alanine | cytoplasm | - | ARO9 | -
phenylalanine transaminase | 2-oxoglutarate + L-phenylalanine ⇌ keto-phenylpyruvate + L-glutamate | cytoplasm | - | ARO8 | -
tryptophan transaminase | keto-phenylpyruvate + L-tryptophan → indole-3-pyruvate + L-phenylalanine | cytoplasm | - | ARO9 | -
shikimate kinase | ATP + shikimate → 3-phosphoshikimic acid + ADP + H+ | cytoplasm | - | ARO1 | -
3-phosphoshikimate 1-carboxyvinyltransferase | 3-phosphoshikimic acid + phosphoenolpyruvate → 5-O-(1-carboxyvinyl)-3-phosphoshikimic acid + phosphate | cytoplasm | - | ARO1 | -
chorismate synthase | 5-O-(1-carboxyvinyl)-3-phosphoshikimic acid → chorismate + phosphate | cytoplasm | - | ARO2 | -
anthranilate synthase | chorismate + L-glutamine → anthranilate + H+ + L-glutamate + pyruvate | cytoplasm | - | TRP2 and TRP3 | -
anthranilate phosphoribosyltransferase | anthranilate + PRPP → diphosphate + N-(5-phospho-beta-D-ribosyl)anthranilate | cytoplasm | - | TRP4 | -
phosphoribosylanthranilate isomerase | N-(5-phospho-beta-D-ribosyl)anthranilate → 1-(2-carboxyphenylamino)-1-deoxy-D-ribulose 5-phosphate | cytoplasm | - | TRP1 | -
indole-3-glycerol-phosphate synthase | 1-(2-carboxyphenylamino)-1-deoxy-D-ribulose 5-phosphate + H+ → 1-C-(indol-3-yl)glycerol 3-phosphate + CO2 + H2O | cytoplasm | - | TRP3 | -
tryptophan synthase (indoleglycerol phosphate) | 1-C-(indol-3-yl)glycerol 3-phosphate + L-serine → glyceraldehyde 3-phosphate + H2O + L-tryptophan | cytoplasm | - | TRP5 | -
tryptophan transaminase | 2-oxoglutarate + L-tryptophan → indole-3-pyruvate + L-glutamate | cytoplasm | - | ARO8 | -
chorismate mutase | chorismate → prephenate | cytoplasm | - | ARO7 | -
prephenate dehydratase | H+ + prephenate → CO2 + H2O + keto-phenylpyruvate | cytoplasm | - | PHA2 | -

Genes: ARO3, ARO4, ARO1, TRP4, TRP2, TRP3, ARO7, ARO2, ARO8, TRP1, PHA2, TYR1, TRP5, ARO9

Subsystem: Phenylalanine, tyrosine and tryptophan biosynthesis